One subsystem of GCA_900447045.1 (dienerlab/2026_strain_course), a genome-scale metabolic model of an organism or community that the file does not name: 6 reactions and 2 genes.

- L-Alanine ⇌ D-Alanine in the cytosol. alanine racemase (EC 5.1.1.10, 5.1.1.1), encoded by UAWH01000005_1_583 or UAWH01000015_1_36.
- L-Glutamine ⇌ D-Glutamine in the cytosol. glutamine racemase (EC 5.1.1.10, 5.1.1.1), encoded by UAWH01000005_1_583 or UAWH01000015_1_36.
- L-Serine ⇌ D-Serine in the cytosol. serine racemase (EC 5.1.1.10, 5.1.1.1), encoded by UAWH01000005_1_583 or UAWH01000015_1_36.
- Ornithine ⇌ D-Ornithine in the cytosol. ornithine racemase (EC 5.1.1.10, 5.1.1.1), encoded by UAWH01000005_1_583 or UAWH01000015_1_36.
- L-Cysteine ⇌ D-Cysteine in the cytosol. 2-Amino-3-mercaptopropionic acid racemase (EC 5.1.1.10, 5.1.1.1), encoded by UAWH01000005_1_583 or UAWH01000015_1_36.
- L-Amino acid ⇌ D-Amino acid in the cytosol. amino-acid racemase (EC 5.1.1.10, 5.1.1.1), encoded by UAWH01000005_1_583 or UAWH01000015_1_36.

Genes: UAWH01000005_1_583, UAWH01000015_1_36

Subsystem: L-alanine degradation I